Arginine biosynthesis - Thauera sp. JM12B12
KEGG pathway thaj00220
Organism: Thauera sp. JM12B12 (Prokaryotes > Bacteria > Betaproteobacteria > Thauera)
Projected from a reference pathway through KEGG orthologs, so not all of it need apply to this organism.
Only part of this genome's gene assignments is listed here.
Class: Metabolism > Amino acid metabolism

[Ornithine biosynthesis, glutamate => ornithine (module M00028, partly present)]
1. L-Glutamate => N-Acetyl-L-glutamate. Acetyl-CoA + L-Glutamate <=> CoA + N-Acetyl-L-glutamate (R00259, EC 2.3.1.1). Catalysed by amino-acid N-acetyltransferase: argA (AAG895_05620).
2. N-Acetyl-L-glutamate => N-Acetyl-L-glutamate 5-phosphate. ATP + N-Acetyl-L-glutamate <=> ADP + N-Acetyl-L-glutamate 5-phosphate (R02649, EC 2.7.2.8). Catalysed by acetylglutamate kinase: argB (AAG895_15035).
3. N-Acetyl-L-glutamate 5-phosphate => N-Acetyl-L-glutamate 5-semialdehyde. N-Acetyl-L-glutamate 5-semialdehyde + Orthophosphate + NADP+ <=> N-Acetyl-L-glutamate 5-phosphate + NADPH + H+ (R03443, EC 1.2.1.38). Catalysed by N-acetyl-gamma-glutamyl-phosphate reductase: argC (AAG895_14660).
4. N-Acetyl-L-glutamate 5-semialdehyde => N-Acetylornithine. Reaction R02283.
5. N-Acetylornithine => L-Ornithine. Reaction R00669 or R02282.

[Arginine biosynthesis, ornithine => arginine (module M00844, partly present)]
1. Carbamoyl phosphate + L-Ornithine => L-Citrulline. Carbamoyl phosphate + L-Ornithine <=> Orthophosphate + L-Citrulline (R01398, EC 2.1.3.3). Catalysed by ornithine carbamoyltransferase: argF (AAG895_08235).
2. L-Citrulline + L-Aspartate => N-(L-Arginino)succinate. Reaction R01954.
3. N-(L-Arginino)succinate => L-Arginine + Fumarate. N-(L-Arginino)succinate <=> Fumarate + L-Arginine (R01086, EC 4.3.2.1). Catalysed by argininosuccinate lyase: argH (AAG895_05360).

[Further reactions]
* L-Glutamine => Carbamoyl phosphate. 2 ATP + L-Glutamine + HCO3- + H2O <=> 2 ADP + Orthophosphate + L-Glutamate + Carbamoyl phosphate (R00575, EC 6.3.5.5). Catalysed by carbamoyl-phosphate synthase large subunit: carB (AAG895_07555).
* L-Glutamate <=> Ammonia. L-Glutamate + NADP+ + H2O <=> 2-Oxoglutarate + Ammonia + NADPH + H+ (R00248, EC 1.4.1.4). Catalysed by glutamate dehydrogenase (NADP+): gdhA (AAG895_18470).
* L-Glutamine => Ammonia. L-Glutamine + H2O <=> L-Glutamate + Ammonia (R00256, EC 6.3.5.5). Catalysed by carbamoyl-phosphate synthase large subunit: carB.
* Urea => Ammonia + HCO3-. Urea + 2 H2O <=> HCO3- + 2 Ammonia (R13420, EC 3.5.1.5). Catalysed by urease subunit alpha: ureC (AAG895_02560); urease subunit gamma: ureA (AAG895_02550).
